A KEGG organism pathway
Organism: Streptococcus ilei I-G2 (Prokaryotes > Bacteria > Bacilli > Streptococcus)
Derived from the reference map by orthology, which does not show that the pathway is active here.

Reaction sequence 1 (genes listed for only part of it)
Step 1: D-Glucose 1-phosphate => UDP-glucose. UTP + D-Glucose 1-phosphate <=> Diphosphate + UDP-glucose (R00289, EC 2.7.7.9). Catalysed by UTP--glucose-1-phosphate uridylyltransferase: N596_06490.
Step 2: UDP-glucose => Amylose. Reaction R00292. No gene is listed for this step.
Step 3: From the substrate of step 1: D-Glucose 1-phosphate => ADP-glucose. ATP + D-Glucose 1-phosphate <=> Diphosphate + ADP-glucose (R00948, EC 2.7.7.27). Catalysed by glucose-1-phosphate adenylyltransferase: glgC (N596_01055), N596_01060.
Step 4: ADP-glucose => Amylose. ADP-glucose + Amylose <=> ADP + Amylose (R02421, EC 2.4.1.21). Catalysed by starch synthase: N596_01065.
Step 5: Amylose <=> Starch (R02110, EC 2.4.1.18). Catalysed by 1,4-alpha-glucan branching enzyme: N596_01050.

Reaction sequence 2
Step 1: Starch => D-Glucose 1-phosphate. Starch + Orthophosphate <=> Amylose + D-Glucose 1-phosphate (R02111, EC 2.4.1.1). Catalysed by glycogen phosphorylase: N596_06945; 4-alpha-glucanotransferase: N596_06950; pullulanase: N596_03580, N596_06985.
Step 2: D-Glucose 1-phosphate <=> D-Glucose 6-phosphate (R08639, EC 5.4.2.2). Catalysed by phosphoglucomutase: N596_02300.

Further reactions
  D-Glucose => D-Glucose 6-phosphate. ATP + D-Glucose <=> ADP + D-Glucose 6-phosphate (R00299, EC 2.7.1.2). Catalysed by glucokinase: N596_02730.
  D-Glucose 6-phosphate <=> D-Fructose 6-phosphate (R00771, EC 5.3.1.9). Catalysed by glucose-6-phosphate isomerase: pgi (N596_06595).
  Cellobiose => 6-Phospho-beta-D-glucosyl-(1,4)-D-glucose. Protein N(pi)-phospho-L-histidine + Cellobiose <=> Protein histidine + 6-Phospho-beta-D-glucosyl-(1,4)-D-glucose (R11172, EC 2.7.1.205). Catalysed by cellobiose PTS system EIIA component: N596_08705; cellobiose PTS system EIIB component: N596_08710; cellobiose PTS system EIIC component: N596_08715.
  6-Phospho-beta-D-glucosyl-(1,4)-D-glucose => D-Glucose 6-phosphate + D-Glucose. 6-Phospho-beta-D-glucosyl-(1,4)-D-glucose + H2O <=> D-Glucose + D-Glucose 6-phosphate (R00839, EC 3.2.1.86). Catalysed by 6-phospho-beta-glucosidase: N596_05630, N596_08780.
  Starch <=> Dextrin + Maltose (R02112, EC 3.2.1.1, 3.2.1.133). Catalysed by alpha-amylase: N596_03925; cyclomaltodextrinase / maltogenic alpha-amylase / neopullulanase: N596_03150.
  Maltose => Maltose 6'-phosphate. Protein N(pi)-phospho-L-histidine + Maltose <=> Protein histidine + Maltose 6'-phosphate (R04111, EC 2.7.1.208). Catalysed by maltose PTS system EIICB or EIICBA component: N596_05100.
  Maltose 6'-phosphate => Maltose. Maltose 6'-phosphate + H2O <=> Maltose + Orthophosphate (R10486, EC 3.1.3.90). Catalysed by maltose 6'-phosphate phosphatase: N596_05095.
  Maltose => D-Glucose + Amylose. Amylose + n D-Glucose <=> n Maltose (R05196, EC 2.4.1.25). Catalysed by 4-alpha-glucanotransferase: N596_06950.
  Dextrin => D-Glucose. Dextrin + H2O <=> D-Glucose + Dextrin (R01791, EC 3.2.1.10). Catalysed by oligo-1,6-glucosidase: N596_05885.
  Cyclomaltodextrin => Maltodextrin. Cyclomaltodextrin + H2O <=> Maltodextrin (R03122, EC 3.2.1.54). Catalysed by cyclomaltodextrinase / maltogenic alpha-amylase / neopullulanase: N596_03150.
  Maltodextrin => Maltose. Maltodextrin + H2O <=> Maltose (R11262, EC 3.2.1.1, 3.2.1.133). Catalysed by alpha-amylase: N596_03925; cyclomaltodextrinase / maltogenic alpha-amylase / neopullulanase: N596_03150.
  Sucrose => D-Glucose + D-Fructose. Sucrose + H2O <=> D-Fructose + D-Glucose (R00801, EC 3.2.1.10, 3.2.1.26). Catalysed by oligo-1,6-glucosidase: N596_05885; beta-fructofuranosidase: N596_00385, N596_05425.
  D-Fructose => D-Fructose 6-phosphate. ATP + D-Fructose <=> ADP + D-Fructose 6-phosphate (R00760, EC 2.7.1.4). Catalysed by fructokinase: N596_05415.
  Sucrose <=> D-Fructose + D-Glucose 1-phosphate. Sucrose + Orthophosphate <=> D-Fructose + D-Glucose 1-phosphate (R00803, EC 2.4.1.7). Catalysed by sucrose phosphorylase: N596_01525.
  Sucrose => Sucrose 6-phosphate. Sucrose + Protein N(pi)-phospho-L-histidine <=> Sucrose 6-phosphate + Protein histidine (R00811, EC 2.7.1.211). Catalysed by sucrose PTS system EIIBCA or EIIBC component: N596_05420.
  Sucrose 6-phosphate => D-Fructose + D-Glucose 6-phosphate. Sucrose 6-phosphate + H2O <=> D-Fructose + D-Glucose 6-phosphate (R03921, EC 3.2.1.26). Catalysed by beta-fructofuranosidase: N596_00385, N596_05425.
  Isomaltose => D-Glucose. Isomaltose + H2O <=> alpha-D-Glucose + D-Glucose (R01718, EC 3.2.1.10). Catalysed by oligo-1,6-glucosidase: N596_05885.

This pathway is Starch and sucrose metabolism - Streptococcus ilei I-G2.
KEGG pathway sig00500
Class: Metabolism > Carbohydrate metabolism

Modules complete in this genome
  Glycogen degradation, glycogen => glucose-6P (M00855)
  Glycogen biosynthesis, glucose-1P => glycogen/starch (M00854)
